One subsystem of AGORA2 Cronobacter sakazakii ATCC BAA 894, a genome-scale metabolic model of Cronobacter sakazakii ATCC BAA 894, version 2.01: 24 reactions and 17 genes.

1. Carbamoyl-Phosphate Synthase (Glutamine-Hydrolysing), EC 6.3.5.5
   2 ATP + L-glutamine + Water + Bicarbonate => 2 ADP + Carbamoyl phosphate + L-glutamate + 2 proton + hydrogenphosphate  (cytosol)
   Genes: 290339.8.peg.2925 or 290339.8.peg.2926

2. aspartate carbamoyltransferase, EC 2.1.3.2
   L-aspartate + Carbamoyl phosphate => N-Carbamoyl-L-aspartate + proton + hydrogenphosphate  (cytosol)
   Genes: 290339.8.peg.3097

3. Dihydroorotase, EC 3.5.2.3
   (S)-dihydroorotate + Water <=> N-Carbamoyl-L-aspartate + proton  (cytosol)
   Genes: 290339.8.peg.2046

4. CTP Synthase (Glutamine), EC 6.3.4.2
   ATP + L-glutamine + Water + UTP => ADP + CTP + L-glutamate + 2 proton + hydrogenphosphate  (cytosol)
   Genes: 290339.8.peg.469

5. dihydoorotic acid dehydrogenase (quinone8), EC 1.3.5.2
   (S)-dihydroorotate + Ubiquinone-8 => Orotate + Ubiquinol-8  (cytosol)
   Genes: 290339.8.peg.2134

6. Orotidine-5-phosphate pyrophosphate phosphoribosyltransferase, EC 2.4.2.10
   Orotate + 5-Phospho-alpha-D-ribose 1-diphosphate => Orotidine 5-phosphate + Diphosphate  (cytosol)
   Genes: 290339.8.peg.3631

7. Orotidine-5-Phosphate Decarboxylase, EC 4.1.1.23
   proton + Orotidine 5-phosphate => Carbon dioxide + UMP  (cytosol)
   Genes: 290339.8.peg.1407

8. dihydroorotic acid (menaquinone-8), EC 1.3.5.2
   (S)-dihydroorotate + Menaquinone 8 => Menaquinol 8 + Orotate  (cytosol)
   Genes: 290339.8.peg.2134

9. thymidine kinase GTPThymidine, EC 2.7.1.21
   GTP + Thymidine => dTMP + GDP + proton  (cytosol)

10. Uridine Kinase (ATP:Uridine), EC 2.7.1.213, 2.7.1.48
   ATP + Uridine => ADP + proton + UMP  (cytosol)
   Genes: g.683.peg.64

11. cytidine kinase (dCTP:Cytidine), EC 2.7.1.48
   Cytidine + dCTP => CMP + dCDP + proton  (cytosol)
   Genes: g.683.peg.64

12. cytidine kinase (dUTP:Cytidine), EC 2.7.1.48
   Cytidine + dUTP => CMP + dUDP + proton  (cytosol)
   Genes: g.683.peg.64

13. cytidine kinase (dATP:Cytidine), EC 2.7.1.48
   Cytidine + dATP => CMP + dADP + proton  (cytosol)
   Genes: g.683.peg.64

14. cytidine kinase (dGTP:Cytidine), EC 2.7.1.48
   Cytidine + dGTP => CMP + dGDP + proton  (cytosol)
   Genes: g.683.peg.64

15. cytidine kinase (dTTP:Cytidine), EC 2.7.1.48
   Cytidine + dTTP => CMP + dTDP + proton  (cytosol)
   Genes: g.683.peg.64

16. uridine kinase (GTP:Uridine), EC 2.7.1.48
   GTP + Uridine => GDP + proton + UMP  (cytosol)
   Genes: g.683.peg.64

17. uridine kinase (ITP:Uridine), EC 2.7.1.48
   ITP(3-) + Uridine => proton + IDP(3-) + UMP  (cytosol)
   Genes: g.683.peg.64

18. uridine kinase (UTP:Uridine), EC 2.7.1.48
   Uridine + UTP => proton + UDP + UMP  (cytosol)
   Genes: g.683.peg.64

19. uridine kinase (dCTP:Uridine), EC 2.7.1.48
   dCTP + Uridine => dCDP + proton + UMP  (cytosol)
   Genes: g.683.peg.64

20. uridine kinase (dUTP:Uridine), EC 2.7.1.48
   dUTP + Uridine => dUDP + proton + UMP  (cytosol)
   Genes: g.683.peg.64

21. uridine kinase (dATP:Uridine), EC 2.7.1.48
   dATP + Uridine => dADP + proton + UMP  (cytosol)
   Genes: g.683.peg.64

22. uridine kinase (dGTP:Uridine), EC 2.7.1.48
   dGTP + Uridine => dGDP + proton + UMP  (cytosol)
   Genes: g.683.peg.64

23. uridine kinase (dTTP:Uridine), EC 2.7.1.48
   dTTP + Uridine => dTDP + proton + UMP  (cytosol)
   Genes: g.683.peg.64

24. yUMP synthetase, EC 4.2.1.70
   alpha-D-Ribose 5-phosphate + uracil <=> Water + Pseudouridine 5-phosphate  (cytosol)
   Genes: (g.683.peg.3084 and g.683.peg.2732) or (g.683.peg.1125 and g.683.peg.1852 and g.683.peg.3827 and g.683.peg.2654 and g.683.peg.918 and g.683.peg.3883)

Genes: 290339.8.peg.3097, 290339.8.peg.2925, 290339.8.peg.2926, 290339.8.peg.469, 290339.8.peg.2134, 290339.8.peg.2046, 290339.8.peg.1407, 290339.8.peg.3631, g.683.peg.64, g.683.peg.3084, g.683.peg.2732, g.683.peg.1125, g.683.peg.1852, g.683.peg.3827, g.683.peg.2654, g.683.peg.918, g.683.peg.3883

Subsystem: Pyrimidine synthesis